SRR9275304.asm1 (Gibbons-Lab/2021_microbiome_course_data): Glutamate metabolism
Organism: an organism or community that the file does not name
7 reactions and 12 genes.
The model file names no subsystems; reactions are grouped by the subsystem or pathway that their identifiers have in BiGG, VMH, KEGG or MetaCyc, so a group may be only a fragment of its pathway.

1. UDP N acetylglucosamine diphosphorylase (UDPACGLP), EC 2.7.7.23
   N-Acetyl-D-glucosamine 1-phosphate + H+ + UTP ⇌ Diphosphate + UDP-N-acetyl-D-galactosamine  (cytosol)
   Genes: k141_38_189

2. Glutamine synthetase (GLNS), EC 6.3.1.2
   ATP + L-Glutamate + Ammonium → ADP + L-Glutamine + H+ + Phosphate  (cytosol)
   Genes: k141_17_35 or k141_38_81

3. Glutaminase (GLUN), EC 1.4.1.13, 1.4.7.1, 3.5.1.2, 3.5.1.38, 4.3.3.6, 6.3.4.2, 6.3.5.2, 6.3.5.4, 6.3.5.5
   L-Glutamine + H2O → L-Glutamate + Ammonium  (cytosol)
   Genes: k141_37_170 or k141_37_171 or k141_38_10 or k141_39_106 or k141_3_22

4. Glutamate dehydrogenase  NAD (GLUDxi), EC 1.4.1.2, 1.4.1.3, 1.4.1.4
   L-Glutamate + H2O + NAD+ ⇌ 2-Oxoglutarate + H+ + NADH + Ammonium  (cytosol)
   Genes: k141_1_22

5. Glutamate dehydrogenase (NADP) (GLUDy), EC 1.4.1.13, 1.4.1.3, 1.4.1.4
   L-Glutamate + H2O + NADP+ ⇌ 2-Oxoglutarate + H+ + NADPH + Ammonium  (cytosol)
   Genes: k141_1_22 or (k141_39_105 and k141_45_77)

6. Glutamate synthase  NADH2 (GLUSx), EC 1.4.1.14
   2-Oxoglutarate + L-Glutamine + H+ + NADH → 2 L-Glutamate + NAD+  (cytosol)
   Genes: k141_25_40 or k141_39_105 or k141_39_106 or (k141_39_105 and k141_39_106)

7. Glutamate synthase (NADPH) (GLUSy), EC 1.4.1.13
   2-Oxoglutarate + L-Glutamine + H+ + NADPH → 2 L-Glutamate + NADP+  (cytosol)
   Genes: k141_25_40 or k141_39_105 or k141_39_106 or (k141_39_105 and k141_39_106) or (k141_39_105 and k141_45_77)

Genes: k141_17_35, k141_38_81, k141_1_22, k141_39_105, k141_45_77, k141_37_170, k141_37_171, k141_38_10, k141_39_106, k141_3_22, k141_25_40, k141_38_189